A KEGG organism pathway
Organism: Acidianus sp. HS-5 (Prokaryotes > Archaea > Thermoproteota > Acidianus) (part 1 of 5)
Genes are placed on KEGG's reference pathway by orthology. The organism may not use every step.

## Reaction sequence 1
1. Acetyl-CoA <=> Malonyl-CoA. ATP + Acetyl-CoA + HCO3- <=> ADP + Orthophosphate + Malonyl-CoA (R00742, EC 6.4.1.2). Catalysed by acetyl-CoA/propionyl-CoA carboxylase: HS5_09340; acetyl-CoA/propionyl-CoA carboxylase: HS5_09320; biotin carboxyl carrier protein: HS5_09330.
2. Malonyl-CoA <=> 3-Oxopropanoate. 3-Oxopropanoate + CoA + NADP+ <=> Malonyl-CoA + NADPH + H+ (R00740, EC 1.2.1.75). Catalysed by malonyl-CoA/succinyl-CoA reductase (NADPH): HS5_12500.
3. 3-Oxopropanoate <=> 3-Hydroxypropanoate. 3-Hydroxypropanoate + NADP+ <=> 3-Oxopropanoate + NADPH + H+ (R09289, EC 1.1.1.298). Catalysed by 3-hydroxypropionate dehydrogenase (NADP+): HS5_24980.
4. 3-Hydroxypropanoate <=> 3-Hydroxypropionyl-CoA. 3-Hydroxypropionyl-CoA + Diphosphate + AMP <=> 3-Hydroxypropanoate + CoA + ATP (R09286, EC 6.2.1.36). Catalysed by 3-hydroxypropionyl-coenzyme A synthetase: HS5_08830.
5. 3-Hydroxypropionyl-CoA <=> Propenoyl-CoA. 3-Hydroxypropionyl-CoA <=> Propenoyl-CoA + H2O (R03045, EC 4.2.1.116, 4.2.1.17). Catalysed by enoyl-CoA hydratase: HS5_23710; 3-hydroxypropionyl-coenzyme A dehydratase: HS5_24900.
6. Propenoyl-CoA <=> Propanoyl-CoA. Propanoyl-CoA + NADP+ <=> Propenoyl-CoA + NADPH + H+ (R00919, EC 1.3.1.84). Catalysed by acryloyl-coenzyme A reductase: HS5_11830.
7. Propanoyl-CoA <=> (S)-Methylmalonyl-CoA. ATP + Propanoyl-CoA + HCO3- <=> ADP + Orthophosphate + (S)-Methylmalonyl-CoA (R01859, EC 6.4.1.3). Catalysed by acetyl-CoA/propionyl-CoA carboxylase: HS5_09340; acetyl-CoA/propionyl-CoA carboxylase: HS5_09320; biotin carboxyl carrier protein: HS5_09330.
8. (S)-Methylmalonyl-CoA <=> (R)-Methylmalonyl-CoA. (R)-Methylmalonyl-CoA <=> (S)-Methylmalonyl-CoA (R02765, EC 5.1.99.1). Catalysed by methylmalonyl-CoA/ethylmalonyl-CoA epimerase: HS5_10280.
9. (R)-Methylmalonyl-CoA <=> Succinyl-CoA (R00833, EC 5.4.99.2). Catalysed by methylmalonyl-CoA mutase, N-terminal domain: HS5_10270; methylmalonyl-CoA mutase, C-terminal domain: HS5_18740.
10. Succinyl-CoA <=> Succinate semialdehyde. Succinyl-CoA + NADPH + H+ <=> Succinate semialdehyde + NADP+ + CoA (R09280, EC 1.2.1.76). Catalysed by malonyl-CoA/succinyl-CoA reductase (NADPH): HS5_12500.
11. Succinate semialdehyde <=> 4-Hydroxybutanoic acid. 4-Hydroxybutanoic acid + NADP+ <=> Succinate semialdehyde + H+ + NADPH (R09281, EC 1.1.1.-). Catalysed by succinate semialdehyde reductase (NADPH): HS5_10890.
12. 4-Hydroxybutanoic acid <=> 4-Hydroxybutyryl-CoA. 4-Hydroxybutanoic acid + ATP + CoA <=> 4-Hydroxybutyryl-CoA + AMP + Diphosphate (R09279, EC 6.2.1.40). Catalysed by 4-hydroxybutyrate---CoA ligase (AMP-forming): HS5_22950; 4-hydroxybutyrate---CoA ligase (AMP-forming): HS5_10870.
13. 4-Hydroxybutyryl-CoA <=> Crotonoyl-CoA. 4-Hydroxybutyryl-CoA <=> Crotonoyl-CoA + H2O (R10782, EC 4.2.1.120). Catalysed by 4-hydroxybutyryl-CoA dehydratase / vinylacetyl-CoA-Delta-isomerase: HS5_08570.
14. Crotonoyl-CoA <=> (S)-3-Hydroxybutanoyl-CoA. (S)-3-Hydroxybutanoyl-CoA <=> Crotonoyl-CoA + H2O (R03026, EC 4.2.1.17). Catalysed by enoyl-CoA hydratase: HS5_23710; enoyl-CoA hydratase / 3-hydroxyacyl-CoA dehydrogenase: HS5_10880, HS5_17020.
15. (S)-3-Hydroxybutanoyl-CoA <=> Acetoacetyl-CoA. (S)-3-Hydroxybutanoyl-CoA + NAD+ <=> Acetoacetyl-CoA + NADH + H+ (R01975, EC 1.1.1.35). Catalysed by enoyl-CoA hydratase / 3-hydroxyacyl-CoA dehydrogenase: HS5_10880, HS5_17020.
16. Acetoacetyl-CoA <=> Acetyl-CoA. 2 Acetyl-CoA <=> CoA + Acetoacetyl-CoA (R00238, EC 2.3.1.9). Catalysed by acetyl-CoA C-acetyltransferase: HS5_05030, HS5_05040, HS5_09870, HS5_17050, HS5_23730, HS5_27040.

## Reaction sequence 2 (genes listed for only part of it)
1. Acetyl-CoA + Oxaloacetate <=> Citrate. Citrate + CoA <=> Acetyl-CoA + H2O + Oxaloacetate (R00351, EC 2.3.3.1, 2.3.3.5). Catalysed by citrate synthase: HS5_05180, HS5_09260, HS5_15950.
2. Citrate <=> Isocitrate. Citrate <=> cis-Aconitate + H2O (R01325, EC 4.2.1.3). Catalysed by aconitate hydratase: HS5_23070. Then: Isocitrate <=> cis-Aconitate + H2O (R01900, EC 4.2.1.3). Catalysed by aconitate hydratase: HS5_23070. Alternatively: Citrate <=> Isocitrate (R01324, EC 4.2.1.3). Catalysed by aconitate hydratase: HS5_23070.
3. Isocitrate <=> 2-Oxoglutarate. Isocitrate + NADP+ <=> Oxalosuccinate + NADPH + H+ (R01899, EC 1.1.1.42). Catalysed by isocitrate dehydrogenase: HS5_12550. Then: Oxalosuccinate <=> 2-Oxoglutarate + CO2 (R00268, EC 1.1.1.42). Catalysed by isocitrate dehydrogenase: HS5_12550. Alternatively: Isocitrate + NADP+ <=> 2-Oxoglutarate + CO2 + NADPH + H+ (R00267, EC 1.1.1.42). Catalysed by isocitrate dehydrogenase: HS5_12550.
4. 2-Oxoglutarate + Enzyme N6-(lipoyl)lysine => [Dihydrolipoyllysine-residue succinyltransferase] S-succinyldihydrolipoyllysine. Reaction R00621 then R03316 or R01700. No gene is listed for this step.
5. [Dihydrolipoyllysine-residue succinyltransferase] S-succinyldihydrolipoyllysine => Succinyl-CoA + Enzyme N6-(dihydrolipoyl)lysine. Reaction R02570. No gene is listed for this step.
6. Enzyme N6-(dihydrolipoyl)lysine <=> Enzyme N6-(lipoyl)lysine. Enzyme N6-(dihydrolipoyl)lysine + NAD+ <=> Enzyme N6-(lipoyl)lysine + NADH + H+ (R07618, EC 1.8.1.4). Catalysed by dihydrolipoyl dehydrogenase: HS5_01310, HS5_13420, HS5_19060, HS5_25180.
  Alternative to steps 4-5: 2-Oxoglutarate <=> Succinyl-CoA. 2 Reduced ferredoxin + Succinyl-CoA + CO2 + 2 H+ <=> 2 Oxidized ferredoxin + 2-Oxoglutarate + CoA (R01197, EC 1.2.7.11, 1.2.7.3). Catalysed by 2-oxoglutarate/2-oxoacid ferredoxin oxidoreductase subunit alpha: HS5_13450, HS5_15880; 2-oxoglutarate/2-oxoacid ferredoxin oxidoreductase subunit beta: HS5_13440, HS5_15890.
7. Succinyl-CoA <=> Succinate. ATP + Succinate + CoA <=> ADP + Orthophosphate + Succinyl-CoA (R00405, EC 6.2.1.5). Catalysed by succinyl-CoA synthetase alpha subunit: HS5_00410; succinyl-CoA synthetase beta subunit: HS5_00400.
8. Succinate <=> Fumarate. Quinone + Succinate <=> Hydroquinone + Fumarate (R02164, EC 1.3.5.1). Catalysed by succinate dehydrogenase flavoprotein subunit: HS5_09690; succinate dehydrogenase iron-sulfur subunit: HS5_09700, HS5_15270; succinate dehydrogenase cytochrome b subunit: HS5_09710, HS5_15280; succinate dehydrogenase membrane anchor subunit: HS5_15290; succinate dehydrogenase subunit D: HS5_09720.
9. Fumarate <=> (S)-Malate. (S)-Malate <=> Fumarate + H2O (R01082, EC 4.2.1.2). Catalysed by fumarate hydratase, class II: HS5_22680.
10. (S)-Malate <=> Oxaloacetate. (S)-Malate + NAD+ <=> Oxaloacetate + NADH + H+ (R00342, EC 1.1.1.37). Catalysed by malate dehydrogenase: HS5_15980.

## Reaction sequence 3
1. Glycerone phosphate <=> D-Glyceraldehyde 3-phosphate. D-Glyceraldehyde 3-phosphate <=> Glycerone phosphate (R01015, EC 5.3.1.1). Catalysed by triosephosphate isomerase (TIM): HS5_22770.
2. D-Glyceraldehyde 3-phosphate <=> 3-Phospho-D-glyceroyl phosphate. D-Glyceraldehyde 3-phosphate + Orthophosphate + NAD+ <=> 3-Phospho-D-glyceroyl phosphate + NADH + H+ (R01061, EC 1.2.1.59). Catalysed by glyceraldehyde-3-phosphate dehydrogenase (NAD(P)+) (phosphorylating): HS5_27090. Alternatively: D-Glyceraldehyde 3-phosphate + Orthophosphate + NADP+ <=> 3-Phospho-D-glyceroyl phosphate + NADPH + H+ (R01063, EC 1.2.1.59). Catalysed by glyceraldehyde-3-phosphate dehydrogenase (NAD(P)+) (phosphorylating): HS5_27090.
3. 3-Phospho-D-glyceroyl phosphate <=> 3-Phospho-D-glycerate. ATP + 3-Phospho-D-glycerate <=> ADP + 3-Phospho-D-glyceroyl phosphate (R01512, EC 2.7.2.3). Catalysed by phosphoglycerate kinase: HS5_27100.
4. 3-Phospho-D-glycerate <=> 2-Phospho-D-glycerate. 2-Phospho-D-glycerate <=> 3-Phospho-D-glycerate (R01518, EC 5.4.2.11, 5.4.2.12). Catalysed by 2,3-bisphosphoglycerate-dependent phosphoglycerate mutase: HS5_12050; 2,3-bisphosphoglycerate-independent phosphoglycerate mutase: HS5_20830.
5. 2-Phospho-D-glycerate <=> Phosphoenolpyruvate. 2-Phospho-D-glycerate <=> Phosphoenolpyruvate + H2O (R00658, EC 4.2.1.11). Catalysed by enolase 1/2/3: HS5_27420.
6. Phosphoenolpyruvate <=> Pyruvate. ATP + Pyruvate <=> ADP + Phosphoenolpyruvate (R00200, EC 2.7.1.40). Catalysed by pyruvate kinase: HS5_10760.

## Reaction sequence 4
1. Acetyl-CoA <=> Acetoacetyl-CoA. Reaction R00238 (HS5_05030, HS5_05040, HS5_09870, HS5_17050, HS5_23730, HS5_27040), as in step 16 of reaction sequence 1.
2. Acetoacetyl-CoA + Acetyl-CoA <=> (S)-3-Hydroxy-3-methylglutaryl-CoA. (S)-3-Hydroxy-3-methylglutaryl-CoA + CoA <=> Acetyl-CoA + H2O + Acetoacetyl-CoA (R01978, EC 2.3.3.10). Catalysed by hydroxymethylglutaryl-CoA synthase: HS5_27030.
3. (S)-3-Hydroxy-3-methylglutaryl-CoA <=> (R)-Mevalonate. (R)-Mevalonate + CoA + 2 NADP+ <=> (S)-3-Hydroxy-3-methylglutaryl-CoA + 2 NADPH + 2 H+ (R02082, EC 1.1.1.34). Catalysed by hydroxymethylglutaryl-CoA reductase (NADPH): HS5_27060.
4. (R)-Mevalonate <=> (R)-5-Phosphomevalonate. ATP + (R)-Mevalonate <=> ADP + (R)-5-Phosphomevalonate (R02245, EC 2.7.1.36). Catalysed by mevalonate kinase: HS5_00160.
5. (R)-5-Phosphomevalonate <=> (R)-5-Diphosphomevalonate. ATP + (R)-5-Phosphomevalonate <=> ADP + (R)-5-Diphosphomevalonate (R03245, EC 2.7.4.2). Catalysed by phosphomevalonate kinase: HS5_00470.
6. (R)-5-Diphosphomevalonate <=> Isopentenyl diphosphate. ATP + (R)-5-Diphosphomevalonate <=> ADP + Orthophosphate + Isopentenyl diphosphate + CO2 (R01121, EC 4.1.1.33). Catalysed by diphosphomevalonate decarboxylase: HS5_00460.
7. Isopentenyl diphosphate <=> Dimethylallyl diphosphate (R01123, EC 5.3.3.2). Catalysed by isopentenyl-diphosphate Delta-isomerase: HS5_20270.

## Reaction sequence 5 (genes listed for only part of it)
1. Oxaloacetate + Propanoyl-CoA <=> 2-Methylcitrate. 2-Methylcitrate + CoA <=> Propanoyl-CoA + Oxaloacetate + H2O (R00931, EC 2.3.3.5). Catalysed by 2-methylcitrate synthase: HS5_09260.
2. 2-Methylcitrate <=> 2-Methyl-trans-aconitate. Reaction R11263. No gene is listed for this step.
3. 2-Methyl-trans-aconitate <=> (Z)-But-2-ene-1,2,3-tricarboxylate. Reaction R11264. No gene is listed for this step.
  Alternative to steps 2-3: 2-Methylcitrate <=> (Z)-But-2-ene-1,2,3-tricarboxylate. 2-Methylcitrate <=> (Z)-But-2-ene-1,2,3-tricarboxylate + H2O (R04424, EC 4.2.1.79). Catalysed by 2-methylcitrate dehydratase: HS5_05160.
4. (Z)-But-2-ene-1,2,3-tricarboxylate <=> (2S,3R)-3-Hydroxybutane-1,2,3-tricarboxylate. (2S,3R)-3-Hydroxybutane-1,2,3-tricarboxylate <=> (Z)-But-2-ene-1,2,3-tricarboxylate + H2O (R04425, EC 4.2.1.99). Catalysed by aconitate hydratase A / 2-methylisocitrate dehydratase: HS5_23070.
5. (2S,3R)-3-Hydroxybutane-1,2,3-tricarboxylate <=> Succinate. (2S,3R)-3-Hydroxybutane-1,2,3-tricarboxylate <=> Pyruvate + Succinate (R00409, EC 4.1.3.30). Catalysed by methylisocitrate lyase: HS5_05170.
6. Succinate <=> Fumarate. Reaction R02164 (HS5_09690, HS5_09700, HS5_15270, HS5_09710, HS5_15280, HS5_15290, HS5_09720), as in step 8 of reaction sequence 2.
7. Fumarate <=> (S)-Malate. Reaction R01082 (HS5_22680), as in step 9 of reaction sequence 2.
8. (S)-Malate <=> Oxaloacetate. Reaction R00342 (HS5_15980), as in step 10 of reaction sequence 2.

## Reaction sequence 6
1. Chorismate <=> Anthranilate. Chorismate + Ammonia <=> Anthranilate + Pyruvate + H2O (R00985, EC 4.1.3.27). Catalysed by anthranilate synthase component I: HS5_27620; anthranilate synthase component II: HS5_27610. Alternatively: Chorismate + L-Glutamine <=> Anthranilate + Pyruvate + L-Glutamate (R00986, EC 4.1.3.27). Catalysed by anthranilate synthase component I: HS5_27620; anthranilate synthase component II: HS5_27610.
2. Anthranilate <=> N-(5-Phospho-D-ribosyl)anthranilate. N-(5-Phospho-D-ribosyl)anthranilate + Diphosphate <=> Anthranilate + 5-Phospho-alpha-D-ribose 1-diphosphate (R01073, EC 2.4.2.18). Catalysed by anthranilate phosphoribosyltransferase: HS5_27640.
3. N-(5-Phospho-D-ribosyl)anthranilate <=> 1-(2-Carboxyphenylamino)-1-deoxy-D-ribulose 5-phosphate (R03509, EC 5.3.1.24). Catalysed by phosphoribosylanthranilate isomerase: HS5_27630.
4. 1-(2-Carboxyphenylamino)-1-deoxy-D-ribulose 5-phosphate <=> Indoleglycerol phosphate. 1-(2-Carboxyphenylamino)-1-deoxy-D-ribulose 5-phosphate <=> Indoleglycerol phosphate + CO2 + H2O (R03508, EC 4.1.1.48). Catalysed by indole-3-glycerol phosphate synthase: HS5_27600.
5. Indoleglycerol phosphate <=> L-Tryptophan. L-Serine + Indoleglycerol phosphate <=> L-Tryptophan + D-Glyceraldehyde 3-phosphate + H2O (R02722, EC 4.2.1.20). Catalysed by tryptophan synthase alpha chain: HS5_27650; tryptophan synthase beta chain: HS5_24180, HS5_27660.

## Reaction sequence 7
1. L-Glutamine <=> Carbamoyl phosphate. 2 ATP + L-Glutamine + HCO3- + H2O <=> 2 ADP + Orthophosphate + L-Glutamate + Carbamoyl phosphate (R00575, EC 6.3.5.5). Catalysed by carbamoyl-phosphate synthase large subunit: HS5_25010; carbamoyl-phosphate synthase small subunit: HS5_25020.
2. Carbamoyl phosphate <=> N-Carbamoyl-L-aspartate. Carbamoyl phosphate + L-Aspartate <=> Orthophosphate + N-Carbamoyl-L-aspartate (R01397, EC 2.1.3.2). Catalysed by aspartate carbamoyltransferase catalytic subunit: HS5_25250; aspartate carbamoyltransferase regulatory subunit: HS5_25260.
3. N-Carbamoyl-L-aspartate <=> (S)-Dihydroorotate. (S)-Dihydroorotate + H2O <=> N-Carbamoyl-L-aspartate (R01993, EC 3.5.2.3). Catalysed by dihydroorotase: pyrC (HS5_25280).
4. (S)-Dihydroorotate <=> Orotate. (S)-Dihydroorotate + Fumarate <=> Orotate + Succinate (R01867, EC 1.3.98.1). Catalysed by dihydroorotate dehydrogenase (fumarate): HS5_25290.
5. Orotate + 5-Phospho-alpha-D-ribose 1-diphosphate <=> Orotidine 5'-phosphate. Orotidine 5'-phosphate + Diphosphate <=> Orotate + 5-Phospho-alpha-D-ribose 1-diphosphate (R01870, EC 2.4.2.10). Catalysed by orotate phosphoribosyltransferase: HS5_25240.
6. Orotidine 5'-phosphate <=> UMP. Orotidine 5'-phosphate <=> UMP + CO2 (R00965, EC 4.1.1.23). Catalysed by orotidine-5'-phosphate decarboxylase: HS5_25230.

## Reaction sequence 8
1. D-Gluconic acid <=> 2-Dehydro-3-deoxy-D-gluconate. D-Gluconic acid <=> 2-Dehydro-3-deoxy-D-gluconate + H2O (R01538, EC 4.2.1.140). Catalysed by gluconate/galactonate dehydratase: HS5_15440.
2. 2-Dehydro-3-deoxy-D-gluconate <=> D-Glyceraldehyde + Pyruvate (R08570, EC 4.1.2.55). Catalysed by 2-dehydro-3-deoxy-phosphogluconate/2-dehydro-3-deoxy-6-phosphogalactonate aldolase: HS5_15430.
3. New starting compound: D-Galactonate <=> 2-Dehydro-3-deoxy-D-galactonate. D-Galactonate <=> 2-Dehydro-3-deoxy-D-galactonate + H2O (R03033, EC 4.2.1.140). Catalysed by gluconate/galactonate dehydratase: HS5_15440.
4. 2-Dehydro-3-deoxy-D-galactonate <=> D-Glyceraldehyde + Pyruvate. 2-Dehydro-3-deoxy-D-galactonate <=> Pyruvate + D-Glyceraldehyde (R10616, EC 4.1.2.55). Catalysed by 2-dehydro-3-deoxy-phosphogluconate/2-dehydro-3-deoxy-6-phosphogalactonate aldolase: HS5_15430.
5. D-Glyceraldehyde <=> D-Glycerate. D-Glyceraldehyde + H2O + Acceptor <=> D-Glycerate + Reduced acceptor (R10324, EC 1.2.99.8). Catalysed by glyceraldehyde dehydrogenase large subunit: HS5_05460; glyceraldehyde dehydrogenase medium subunit: HS5_05440; glyceraldehyde dehydrogenase small subunit: HS5_05450. Alternatively: D-Glyceraldehyde + NADP+ + H2O <=> D-Glycerate + NADPH + H+ (R10615, EC 1.2.1.89). Catalysed by D-glyceraldehyde dehydrogenase (NADP+): aldA (HS5_15570).

## Reaction sequence 9
1. L-Aspartate <=> 4-Phospho-L-aspartate. ATP + L-Aspartate <=> ADP + 4-Phospho-L-aspartate (R00480, EC 2.7.2.4). Catalysed by aspartate kinase: HS5_27740.
2. 4-Phospho-L-aspartate <=> L-Aspartate 4-semialdehyde. L-Aspartate 4-semialdehyde + Orthophosphate + NADP+ <=> 4-Phospho-L-aspartate + NADPH + H+ (R02291, EC 1.2.1.11). Catalysed by aspartate-semialdehyde dehydrogenase: HS5_27750.
3. L-Aspartate 4-semialdehyde <=> L-Homoserine. L-Homoserine + NAD+ <=> L-Aspartate 4-semialdehyde + NADH + H+ (R01773, EC 1.1.1.3). Catalysed by homoserine dehydrogenase: HS5_24870. Alternatively: L-Homoserine + NADP+ <=> L-Aspartate 4-semialdehyde + NADPH + H+ (R01775, EC 1.1.1.3). Catalysed by homoserine dehydrogenase: HS5_24870.
4. L-Homoserine <=> O-Phospho-L-homoserine. ATP + L-Homoserine <=> ADP + O-Phospho-L-homoserine (R01771, EC 2.7.1.39). Catalysed by homoserine kinase: HS5_09780.
5. O-Phospho-L-homoserine <=> L-Threonine. O-Phospho-L-homoserine + H2O <=> L-Threonine + Orthophosphate (R01466, EC 4.2.3.1). Catalysed by threonine synthase: HS5_00220, HS5_27730.

## Reaction sequence 10 (genes listed for only part of it)
1. Geranylgeranyl diphosphate <=> Prephytoene diphosphate. 2 Geranylgeranyl diphosphate <=> Diphosphate + Prephytoene diphosphate (R02065, EC 2.5.1.32). Catalysed by 15-cis-phytoene synthase: HS5_02330.
2. Prephytoene diphosphate <=> 15-cis-Phytoene. Prephytoene diphosphate <=> Diphosphate + 15-cis-Phytoene (R04218, EC 2.5.1.32). Catalysed by 15-cis-phytoene synthase: HS5_02330.
3. 15-cis-Phytoene <=> 15,9'-dicis-Phytofluene. Reaction R09653. No gene is listed for this step.
4. 15,9'-dicis-Phytofluene <=> 9,15,9'-tricis-zeta-Carotene. Reaction R09654. No gene is listed for this step.
5. 9,15,9'-tricis-zeta-Carotene <=> 9,9'-dicis-zeta-Carotene. Reaction R09655. No gene is listed for this step.
6. 9,9'-dicis-zeta-Carotene <=> 7,9,9'-tricis-Neurosporene. Reaction R09656. No gene is listed for this step.
7. 7,9,9'-tricis-Neurosporene <=> 7,9,7',9'-tetracis-Lycopene. Reaction R09658. No gene is listed for this step.
8. 7,9,7',9'-tetracis-Lycopene <=> Lycopene. Reaction R07512. No gene is listed for this step.
9. From the product of step 2: 15-cis-Phytoene <=> all-trans-Phytofluene. 15-cis-Phytoene + Acceptor <=> all-trans-Phytofluene + Reduced acceptor (R09692, EC 1.3.99.28, 1.3.99.29, 1.3.99.31). Catalysed by phytoene desaturase: HS5_02310.
10. all-trans-Phytofluene <=> all-trans-zeta-Carotene. all-trans-Phytofluene + Acceptor <=> all-trans-zeta-Carotene + Reduced acceptor (R04787, EC 1.3.99.28, 1.3.99.29, 1.3.99.31). Catalysed by phytoene desaturase: HS5_02310.
11. all-trans-zeta-Carotene <=> all-trans-Neurosporene. all-trans-zeta-Carotene + Reduced acceptor + Oxygen <=> all-trans-Neurosporene + 2 H2O + Acceptor (R04798, EC 1.3.99.26, 1.3.99.28, 1.3.99.31). Catalysed by phytoene desaturase: HS5_02310.
12. all-trans-Neurosporene <=> Lycopene. all-trans-Neurosporene + Reduced acceptor + Oxygen <=> Lycopene + Acceptor + 2 H2O (R04800, EC 1.3.99.26, 1.3.99.31). Catalysed by phytoene desaturase: HS5_02310.

## Reaction sequence 11
1. L-2-Aminoadipate <=> LysW-gamma-L-alpha-aminoadipate. L-2-Aminoadipate + alpha-Aminoadipate carrier protein LysW + ATP <=> LysW-gamma-L-alpha-aminoadipate + ADP + Orthophosphate (R09775, EC 6.3.2.43). Catalysed by [lysine-biosynthesis-protein LysW]---L-2-aminoadipate ligase: HS5_22620.
2. LysW-gamma-L-alpha-aminoadipate <=> LysW-gamma-L-alpha-aminoadipyl 6-phosphate. LysW-gamma-L-alpha-aminoadipate + ATP <=> LysW-gamma-L-alpha-aminoadipyl 6-phosphate + ADP (R09776, EC 2.7.2.17). Catalysed by [amino group carrier protein]-L-2-aminoadipate/L-glutamate 6-kinase: HS5_22590.
3. LysW-gamma-L-alpha-aminoadipyl 6-phosphate <=> LysW-gamma-L-alpha-aminoadipate 6-semialdehyde. LysW-gamma-L-alpha-aminoadipyl 6-phosphate + NADPH + H+ <=> LysW-gamma-L-alpha-aminoadipate 6-semialdehyde + NADP+ + Orthophosphate (R09777, EC 1.2.1.103). Catalysed by [amino group carrier protein]-6-phospho-L-2-aminoadipate/5-phospho-L-glutamate reductase: HS5_22580.
4. LysW-gamma-L-alpha-aminoadipate 6-semialdehyde <=> LysW-gamma-L-lysine. LysW-gamma-L-alpha-aminoadipate 6-semialdehyde + L-Glutamate <=> LysW-gamma-L-lysine + 2-Oxoglutarate (R09778, EC 2.6.1.118). Catalysed by [amino-group carrier protein]-gamma-(L-lysyl/L-ornithyl)-L-glutamate aminotransferase: HS5_22630.
5. LysW-gamma-L-lysine <=> L-Lysine. LysW-gamma-L-lysine + H2O <=> L-Lysine + alpha-Aminoadipate carrier protein LysW (R09779, EC 3.5.1.130). Catalysed by [amino group carrier protein]-lysine/ornithine hydrolase: HS5_22640.

## Reaction sequence 12
1. UMP <=> UDP. ATP + UMP <=> ADP + UDP (R00158, EC 2.7.4.22). Catalysed by uridylate kinase: HS5_28400.
2. UDP <=> UTP. ATP + UDP <=> ADP + UTP (R00156, EC 2.7.4.6). Catalysed by nucleoside-diphosphate kinase: HS5_21260.
3. UTP <=> CTP. ATP + UTP + Ammonia <=> ADP + Orthophosphate + CTP (R00571, EC 6.3.4.2). Catalysed by CTP synthase: pyrG (HS5_20000). Alternatively: ATP + UTP + L-Glutamine + H2O <=> ADP + Orthophosphate + CTP + L-Glutamate (R00573, EC 6.3.4.2). Catalysed by CTP synthase: pyrG.
4. CTP <=> CDP. ATP + CDP <=> ADP + CTP (R00570, EC 2.7.4.6). Catalysed by nucleoside-diphosphate kinase: HS5_21260.

## Reaction sequence 13
1. L-Glutamate <=> LysW-L-glutamate. L-Glutamate + alpha-Aminoadipate carrier protein LysW + ATP <=> LysW-L-glutamate + ADP + Orthophosphate (R10929, EC 6.3.2.60). Catalysed by glutamate---[amino group carrier protein] ligase: HS5_25000.
2. LysW-L-glutamate <=> LysW-L-glutamyl 5-phosphate. LysW-L-glutamate + ATP <=> LysW-L-glutamyl 5-phosphate + ADP (R10930, EC 2.7.2.19). Catalysed by [amino group carrier protein]-L-2-aminoadipate/L-glutamate 6-kinase: HS5_22590.
3. LysW-L-glutamyl 5-phosphate <=> LysW-L-glutamate 5-semialdehyde. LysW-L-glutamyl 5-phosphate + NADPH + H+ <=> LysW-L-glutamate 5-semialdehyde + NADP+ + Orthophosphate (R10931, EC 1.2.1.106). Catalysed by [amino group carrier protein]-6-phospho-L-2-aminoadipate/5-phospho-L-glutamate reductase: HS5_22580.
4. LysW-L-glutamate 5-semialdehyde <=> LysW-L-ornithine. LysW-L-glutamate 5-semialdehyde + L-Glutamate <=> LysW-L-ornithine + 2-Oxoglutarate (R10932, EC 2.6.1.-). Catalysed by [amino-group carrier protein]-gamma-(L-lysyl/L-ornithyl)-L-glutamate aminotransferase: HS5_22630.
5. LysW-L-ornithine <=> L-Ornithine. LysW-L-ornithine + H2O <=> L-Ornithine + alpha-Aminoadipate carrier protein LysW (R10933, EC 3.5.1.132). Catalysed by [amino group carrier protein]-lysine/ornithine hydrolase: HS5_22640.

## Reaction sequence 14
1. GTP <=> (8S)-3',8-Cyclo-7,8-dihydroguanosine 5'-triphosphate. GTP + S-Adenosyl-L-methionine + Reduced acceptor <=> (8S)-3',8-Cyclo-7,8-dihydroguanosine 5'-triphosphate + 5'-Deoxyadenosine + L-Methionine + Acceptor (R09394, EC 4.1.99.22). Catalysed by GTP 3',8-cyclase: HS5_26780.
2. (8S)-3',8-Cyclo-7,8-dihydroguanosine 5'-triphosphate <=> Precursor Z. (8S)-3',8-Cyclo-7,8-dihydroguanosine 5'-triphosphate + H2O <=> Precursor Z + Diphosphate (R11372, EC 4.6.1.17). Catalysed by cyclic pyranopterin monophosphate synthase: HS5_18850.
3. Precursor Z <=> Molybdopterin. Precursor Z + 2 Thiocarboxy-[sulfur-carrier protein] <=> Molybdopterin + 2 Sulfur-carrier protein (R09395, EC 2.8.1.12). Catalysed by MoaE-MoaD fusion protein: HS5_10000.
4. Molybdopterin <=> Adenylated molybdopterin. ATP + Molybdopterin <=> Diphosphate + Adenylated molybdopterin (R09726, EC 2.7.7.75). Catalysed by molybdopterin adenylyltransferase: HS5_13150.
5. Adenylated molybdopterin <=> Molybdoenzyme molybdenum cofactor. Adenylated molybdopterin + Molybdate <=> Molybdoenzyme molybdenum cofactor + AMP + H2O (R09735, EC 2.10.1.1). Catalysed by molybdopterin molybdotransferase: HS5_09770, HS5_19190.

## Reaction sequence 15
1. D-Fructose 6-phosphate <=> D-Glucosamine 6-phosphate. L-Glutamine + D-Fructose 6-phosphate <=> L-Glutamate + D-Glucosamine 6-phosphate (R00768, EC 2.6.1.16). Catalysed by glutamine---fructose-6-phosphate transaminase (isomerizing): HS5_00150.
2. D-Glucosamine 6-phosphate <=> D-Galactosamine 6-phosphate (R12220, EC 5.1.3.42). Catalysed by D-glucosamine-6-phosphate 4-epimerase: HS5_18560.
3. D-Galactosamine 6-phosphate <=> alpha-D-Galactosamine 1-phosphate (R12221, EC 5.4.2.13). Catalysed by phosphogalactosamine/phosphoglucosamine mutase: HS5_20050.
4. alpha-D-Galactosamine 1-phosphate <=> N-Acetyl-alpha-D-galactosamine 1-phosphate. Acetyl-CoA + alpha-D-Galactosamine 1-phosphate <=> CoA + N-Acetyl-alpha-D-galactosamine 1-phosphate (R12242, EC 2.3.1.276). Catalysed by UDP-N-acetylglucosamine diphosphorylase / glucose-1-phosphate thymidylyltransferase / UDP-N-acetylgalactosamine diphosphorylase / glucosamine-1-phosphate N-acetyltransferase / galactosamine-1-phosphate N-acetyltransferase: HS5_21960.
5. N-Acetyl-alpha-D-galactosamine 1-phosphate <=> UDP-N-acetyl-D-galactosamine. UTP + N-Acetyl-alpha-D-galactosamine 1-phosphate <=> Diphosphate + UDP-N-acetyl-D-galactosamine (R10183, EC 2.7.7.83). Catalysed by UDP-N-acetylglucosamine diphosphorylase / glucose-1-phosphate thymidylyltransferase / UDP-N-acetylgalactosamine diphosphorylase / glucosamine-1-phosphate N-acetyltransferase / galactosamine-1-phosphate N-acetyltransferase: HS5_21960.

## Reaction sequence 16
1. IMP <=> N6-(1,2-Dicarboxyethyl)-AMP. GTP + IMP + L-Aspartate <=> GDP + Orthophosphate + N6-(1,2-Dicarboxyethyl)-AMP (R01135, EC 6.3.4.4). Catalysed by adenylosuccinate synthase: HS5_21400.
2. N6-(1,2-Dicarboxyethyl)-AMP <=> AMP. N6-(1,2-Dicarboxyethyl)-AMP <=> Fumarate + AMP (R01083, EC 4.3.2.2). Catalysed by adenylosuccinate lyase: HS5_21370.
3. AMP <=> ADP. ATP + AMP <=> 2 ADP (R00127, EC 2.7.4.3). Catalysed by adenylate kinase: HS5_22430; adenylate kinase: HS5_23490.
4. ADP <=> ATP. ATP + NDP <=> ADP + Nucleoside triphosphate (R00331, EC 2.7.4.6). Catalysed by nucleoside-diphosphate kinase: HS5_21260.

## Reaction sequence 17
1. Glycine + Lipoylprotein <=> [Protein]-S8-aminomethyldihydrolipoyllysine + CO2 (R03425, EC 1.4.4.2). Catalysed by glycine cleavage system P protein (glycine dehydrogenase) subunit 1: HS5_27380; glycine cleavage system P protein (glycine dehydrogenase) subunit 2: HS5_27390.
2. [Protein]-S8-aminomethyldihydrolipoyllysine + Tetrahydrofolate <=> Dihydrolipoylprotein + 5,10-Methylenetetrahydrofolate + Ammonia (R04125, EC 2.1.2.10). Catalysed by glycine cleavage system T protein (aminomethyltransferase): HS5_27370.
3. Dihydrolipoylprotein <=> Lipoylprotein. Dihydrolipoylprotein + NAD+ <=> Lipoylprotein + NADH + H+ (R03815, EC 1.8.1.4). Catalysed by dihydrolipoyl dehydrogenase: HS5_01310, HS5_13420, HS5_19060, HS5_25180.
4. From the substrate of step 2: Glycine + Tetrahydrofolate <=> Ammonia + 5,10-Methylenetetrahydrofolate. Glycine + Tetrahydrofolate + NAD+ <=> 5,10-Methylenetetrahydrofolate + Ammonia + CO2 + NADH + H+ (R01221, EC 1.4.1.27). Catalysed by glycine cleavage system P protein (glycine dehydrogenase) subunit 1: HS5_27380; glycine cleavage system P protein (glycine dehydrogenase) subunit 2: HS5_27390; dihydrolipoyl dehydrogenase: HS5_01310, HS5_13420, HS5_19060, HS5_25180; glycine cleavage system T protein (aminomethyltransferase): HS5_27370; glycine cleavage system H protein: HS5_01450, HS5_20090, HS5_27360.

## Reaction sequence 18
1. 3-Methyl-2-oxobutanoic acid + Acetyl-CoA <=> alpha-Isopropylmalate. alpha-Isopropylmalate + CoA <=> Acetyl-CoA + 3-Methyl-2-oxobutanoic acid + H2O (R01213, EC 2.3.3.13). Catalysed by 2-isopropylmalate synthase: HS5_10120, HS5_18420, HS5_28420.
2. alpha-Isopropylmalate => (2R,3S)-3-Isopropylmalate. alpha-Isopropylmalate <=> 2-Isopropylmaleate + H2O (R03968, EC 4.2.1.33). Catalysed by 3-isopropylmalate/(R)-2-methylmalate dehydratase large subunit: HS5_08940; 3-isopropylmalate/(R)-2-methylmalate dehydratase small subunit: HS5_08950. Then: (2R,3S)-3-Isopropylmalate <=> 2-Isopropylmaleate + H2O (R04001, EC 4.2.1.33). Catalysed by 3-isopropylmalate/(R)-2-methylmalate dehydratase large subunit: HS5_08940; 3-isopropylmalate/(R)-2-methylmalate dehydratase small subunit: HS5_08950.

This pathway is Metabolic pathways - Acidianus sp. HS-5.
KEGG pathway acih01100
Class: Pathway map
